sucrose biosynthesis III in an organism or community that the file does not name
Subsystem of BL7 (wtscott31/megasphaera-mjr8396c-gem), a genome-scale metabolic model of an organism or community that the file does not name. It holds 4 reactions and 2 genes.

1. D-glucose-6-phosphate aldose-ketose-isomerase (rxn00558_c0), EC 5.3.1.9
   D-glucose-6-phosphate ⇌ D-fructose-6-phosphate  (cytosol)
   Genes: APHX01000078_1_6 or APHX01000088_1_22

2. beta-D-Glucose 6-phosphate ketol-isomerase (rxn02380_c0), EC 5.3.1.9
   beta-D-Glucose 6-phosphate ⇌ D-fructose-6-phosphate  (cytosol)
   Genes: APHX01000078_1_6 or APHX01000088_1_22

3. alpha-D-Glucose 6-phosphate ketol-isomerase (rxn01977_c0), EC 5.3.1.9
   D-glucose-6-phosphate ⇌ beta-D-Glucose 6-phosphate  (cytosol)
   Genes: APHX01000078_1_6 or APHX01000088_1_22

4. alpha-D-Glucose 6-phosphate ketol-isomerase (rxn15364_c0), EC 5.3.1.9
   6-O-phosphonato-alpha-D-glucopyranose ⇌ 6-O-phosphonato-beta-D-fructofuranose  (cytosol)
   Genes: APHX01000078_1_6 or APHX01000088_1_22

Genes: APHX01000078_1_6, APHX01000088_1_22